487.517 (emmamglass/Bacterial_Pathogens_GENRE_Database): Xylene degradation
Organism: Neisseria meningitidis
5 reactions and 2 genes.
The model file names no subsystems; reactions are grouped by the subsystem or pathway that their identifiers have in BiGG, VMH, KEGG or MetaCyc, so a group may be only a fragment of its pathway.
Identifiers like bcen:DM39_5093 are KEGG genes, often of other species, which seem to stand in for this genome's matching genes.

1. rxn03603, EC 1.14.12.-
   O2 + Toluate + NADPH + H+ -> 4-Methylcyclohexa-3,5-diene-1,2-cis-diol-1-carboxylic acid + NADP  (cytosol)
   Genes: bcen:DM39_5093

2. rxn03728, EC 1.14.12.-
   o-Toluate + NADH + O2 + H+ -> 1,2-Dihydroxy-6-methylcyclohexa-3,5-dienecarboxylate + NAD  (cytosol)
   Genes: bcen:DM39_5093

3. benzoate 1,2-dioxygenase, EC 1.14.12.-
   NADH + O2 + H+ + Toluate -> 4-Methylcyclohexa-3,5-diene-1,2-cis-diol-1-carboxylic acid + NAD  (cytosol)
   Genes: bcen:DM39_5093

4. benzoate 1,2-dioxygenase, EC 1.14.12.-
   m-toluate + NADH + O2 + H+ -> 1,2-Dihydroxy-3-methylcyclohexa-3,5-dienecarboxylate + NAD  (cytosol)
   Genes: bcen:DM39_5093

5. 2-Hydroxy-5-Methyl-Cis,Cis-Muconate 2-Oxo-5-Methyl-Cis-Muconate Isomerase, EC 5.3.2.-
   2-Hydroxy-5-methyl-cis,cis-muconate <-> 2-Oxo-5-methyl-cis-muconate  (cytosol)
   Genes: nme:NMB1474

Genes: bcen:DM39_5093, nme:NMB1474